Cardiolipin Biosynthesis CL(18:2(9Z,12Z)/16:0/22:5(7Z,10Z,13Z,16Z,19Z)/20:2(11Z,14Z)) (SMP0656842)

Organism: Rattus norvegicus
Category: Metabolite Pathway / Metabolic
Propagated by homology from SMP

Description
Cardiolipin (CL) is an important component of the inner mitochondrial membrane where it constitutes about 20% of the total lipid composition. It is essential for the optimal function of numerous enzymes that are involved in mitochondrial energy metabolism (Wikipedia). Cardiolipin biosynthesis occurs mainly in the mitochondria, but there also exists an alternative synthesis route for CDP-diacylglycerol that takes place in the endoplasmic reticulum. This second route may supplement this pathway. All membrane-localized enzymes are coloured dark green in the image. First, dihydroxyacetone phosphate (or glycerone phosphate) from glycolysis is used by the cytosolic enzyme glycerol-3-phosphate dehydrogenase [NAD(+)] to synthesize sn-glycerol 3-phosphate. Second, the mitochondrial outer membrane enzyme glycerol-3-phosphate acyltransferase esterifies an acyl-group to the sn-1 position of sn-glycerol 3-phosphate to form 1-acyl-sn-glycerol 3-phosphate (lysophosphatidic acid or LPA). Third, the enzyme 1-acyl-sn-glycerol-3-phosphate acyltransferase converts LPA into phosphatidic acid (PA or 1,2-diacyl-sn-glycerol 3-phosphate) by esterifying an acyl-group to the sn-2 position of the glycerol backbone. PA is then transferred to the inner mitochondrial membrane to continue cardiolipin synthesis. Fourth, magnesium-dependent phosphatidate cytidylyltransferase catalyzes the conversion of PA into CDP-diacylglycerol. Fifth, CDP-diacylglycerol--glycerol-3-phosphate 3-phosphatidyltransferase synthesizes phosphatidylglycerophosphate (PGP). Sixth, phosphatidylglycerophosphatase and protein-tyrosine phosphatase dephosphorylates PGP to form phosphatidylglycerol (PG). Last, cardiolipin synthase catalyzes the synthesis of cardiolipin by transferring a phosphatidyl group from a second CDP-diacylglycerol to PG. It requires a divalent metal cation cofactor.

References
PMID 15057822, PMID 22673903, PMID 15489334, PMID 15632090